One subsystem of Path2Models BMID000000142299, a genome-scale metabolic model of Butyrivibrio fibrisolvens 16/4: 6 reactions and 7 genes.
The model assigns no subsystems; reactions are grouped by the KEGG pathway of their KEGG reaction, so a group may be only a fragment of its pathway. Arrows are two-way because the pipeline did not curate directions.

- a 1,2-diacylglycerol-3-phosphate + CoA <=> 1-acyl-sn-glycerol 3-phosphate + acyl-CoA in the intracellular. acyl-CoA:1-acyl-sn-glycerol-3-phosphate 2-O-acyltransferase (EC 2.3.1.51), encoded by CIY_03980 or CIY_18890.
- CoA + 1-acyl-sn-glycerol 3-phosphate <=> acyl-CoA + sn-glycerol 3-phosphate(2-) in the intracellular. acyl-CoA:sn-glycerol-3-phosphate 1-O-acyltransferase (EC 2.3.1.15), encoded by CIY_20220 or CIY_20570.
- H(+) + sn-glycerol 3-phosphate(2-) + ADP <=> ATP + alditol in the intracellular. ATP:glycerol 3-phosphotransferase (EC 2.7.1.30), encoded by CIY_02410.
- H2O + sn-glycerol 3-phosphate(2-) <=> alditol + phosphate in the intracellular. sn-glycerol-3-phosphate phosphohydrolase (EC 3.1.3.21), encoded by CIY_02410.
- Diglucosyl-diacylglycerol + sn-glycerol 3-phosphate(2-) <=> Glycerophosphoglycoglycerolipid + 1,2-diacyl-sn-glycerol in the intracellular. Phosphatidylglycerol:membrane-derived-oligosaccharide-D-glucose glycerophosphotransferase (EC 2.7.8.20), encoded by CIY_27740.
- 3-[alpha-D-galactosyl-(1->6)-beta-D-galactosyl]-1,2-diacyl-sn-glycerol + H2O <=> D-galactopyranose + 1,2-diacyl-3-beta-D-galactosyl-sn-glycerol in the intracellular. Digalactosyl-diacylglycerol galactohydrolase (EC 3.2.1.22), encoded by CIY_15800.

Subsystem: Glycerolipid metabolism